1600.0 (lanl/friendlyNets): ubiquinol-8 biosynthesis (eukaryotic)
Organism: Lactobacillus acetotolerans
3 reactions.
The model file names no subsystems; reactions are grouped by the subsystem or pathway that their identifiers have in BiGG, VMH, KEGG or MetaCyc, so a group may be only a fragment of its pathway.

1. RXN-9277, EC 1.14.13.-
   NADPH + O2 + H+ + 3-Octaprenyl-4-hydroxybenzoate → 3,4-dihydroxy-5-all-trans-octaprenylbenzoate + H2O + NADP  (cytosol)

2. 3-octaprenyl-4,5-dihydroxybenzoate methyltransferase, EC 2.1.1.114
   S-Adenosyl-L-methionine + 3,4-dihydroxy-5-all-trans-octaprenylbenzoate → S-Adenosyl-homocysteine + H+ + 3-(3,7,11,15,19,23-octamethyltetracosa-2,6,10,14,18,22-hexaenyl) -4-hydroxy-5-methoxy-benzoic acid  (cytosol)

3. RXN-9283, EC 4.1.1.-
   3-(3,7,11,15,19,23-octamethyltetracosa-2,6,10,14,18,22-hexaenyl) -4-hydroxy-5-methoxy-benzoic acid + H+ → CO2 + 2-Octaprenyl-6-methoxyphenol  (cytosol)